Atrazine degradation - Arthrobacter sp. Helios
KEGG pathway artl00791
Organism: Arthrobacter sp. Helios (Prokaryotes > Bacteria > Actinomycetota > Arthrobacter)
The steps and any description are KEGG's general ones. This genome's genes are matched to them by orthology.
Only part of this genome's gene assignments is listed here.
Class: Metabolism > Xenobiotics biodegradation and metabolism

## Reactions
  Urea => CO2. Urea + H2O <=> CO2 + 2 Ammonia (R00131, EC 3.5.1.5). Catalysed by urease subunit beta: ArtHe_01785.
  Urea => HCO3-. Urea + 2 H2O <=> HCO3- + 2 Ammonia (R13420, EC 3.5.1.5). Catalysed by urease subunit beta: ArtHe_01785.
